# Biosynthesis of cofactors - Leclercia sp. Colony189 (part 2 of 2)
KEGG pathway ler01240
Organism: Leclercia sp. Colony189 (Prokaryotes > Bacteria > Enterobacteria > Leclercia)
The steps and any description are KEGG's general ones. This genome's genes are matched to them by orthology.

Pyridoxal phosphate biosynthesis, erythrose-4P => pyridoxal-P (module M00124, complete in this genome)
Step 4: O-Phospho-4-hydroxy-L-threonine => 2-Amino-3-oxo-4-phosphonooxybutyrate. O-Phospho-4-hydroxy-L-threonine + NAD+ <=> 2-Amino-3-oxo-4-phosphonooxybutyrate + NADH + H+ (R05681, EC 1.1.1.262). Catalysed by 4-hydroxythreonine-4-phosphate dehydrogenase: pdxA (GNG29_03770).
Step 5: 2-Amino-3-oxo-4-phosphonooxybutyrate => 3-Amino-2-oxopropyl phosphate. 2-Amino-3-oxo-4-phosphonooxybutyrate <=> 3-Amino-2-oxopropyl phosphate + CO2 (R07406, EC 1.1.1.262). Catalysed by 4-hydroxythreonine-4-phosphate dehydrogenase: pdxA.
Step 6: 3-Amino-2-oxopropyl phosphate => Pyridoxine phosphate. 3-Amino-2-oxopropyl phosphate + 1-Deoxy-D-xylulose 5-phosphate <=> Pyridoxine phosphate + Orthophosphate + 2 H2O (R05838, EC 2.6.99.2). Catalysed by pyridoxine 5-phosphate synthase: pdxJ (GNG29_16870).
Step 7: Pyridoxine phosphate => Pyridoxal phosphate. Pyridoxine phosphate + Oxygen <=> Hydrogen peroxide + Pyridoxal phosphate (R00278, EC 1.4.3.5). Catalysed by pyridoxamine 5'-phosphate oxidase: pdxH (GNG29_09995).

De novo pyrimidine biosynthesis, glutamine (+ PRPP) => UMP (module M00051, complete in this genome)
Step 1: L-Glutamine => Carbamoyl phosphate. 2 ATP + L-Glutamine + HCO3- + H2O <=> 2 ADP + Orthophosphate + L-Glutamate + Carbamoyl phosphate (R00575, EC 6.3.5.5). Catalysed by carbamoyl-phosphate synthase large subunit: carB (GNG29_03725); carbamoyl-phosphate synthase small subunit: carA (GNG29_03720).
Step 2: Carbamoyl phosphate => N-Carbamoyl-L-aspartate. Carbamoyl phosphate + L-Aspartate <=> Orthophosphate + N-Carbamoyl-L-aspartate (R01397, EC 2.1.3.2). Catalysed by aspartate carbamoyltransferase catalytic subunit: pyrB (GNG29_02690); aspartate carbamoyltransferase regulatory subunit: pyrI (GNG29_02685).
Step 3: N-Carbamoyl-L-aspartate => (S)-Dihydroorotate. (S)-Dihydroorotate + H2O <=> N-Carbamoyl-L-aspartate (R01993, EC 3.5.2.3). Catalysed by dihydroorotase: GNG29_02605, pyrC (GNG29_08545).
Step 4: (S)-Dihydroorotate => Orotate. (S)-Dihydroorotate + Quinone <=> Orotate + Hydroquinone (R01868, EC 1.3.5.2). Catalysed by dihydroorotate dehydrogenase: pyrD (GNG29_07875).
Step 5: Orotate + 5-Phospho-alpha-D-ribose 1-diphosphate => Orotidine 5'-phosphate. Orotidine 5'-phosphate + Diphosphate <=> Orotate + 5-Phospho-alpha-D-ribose 1-diphosphate (R01870, EC 2.4.2.10). Catalysed by orotate phosphoribosyltransferase: pyrE (GNG29_00425).
Step 6: Orotidine 5'-phosphate => UMP. Orotidine 5'-phosphate <=> UMP + CO2 (R00965, EC 4.1.1.23). Catalysed by orotidine-5'-phosphate decarboxylase: pyrF (GNG29_12455).

Pyrimidine ribonucleotide biosynthesis, UMP => UDP/UTP,CDP/CTP (module M00052, complete in this genome)
Step 1: UMP <=> UDP. ATP + UMP <=> ADP + UDP (R00158, EC 2.7.4.22). Catalysed by uridylate kinase: pyrH (GNG29_04315).
Step 2: UDP <=> UTP. ATP + UDP <=> ADP + UTP (R00156, EC 2.7.4.6). Catalysed by nucleoside-diphosphate kinase: GNG29_16650.
Step 3: UTP => CTP. ATP + UTP + Ammonia <=> ADP + Orthophosphate + CTP (R00571, EC 6.3.4.2). Catalysed by CTP synthase: pyrG (GNG29_18330). Alternatively: ATP + UTP + L-Glutamine + H2O <=> ADP + Orthophosphate + CTP + L-Glutamate (R00573, EC 6.3.4.2). Catalysed by CTP synthase: pyrG.
Step 4: CTP <=> CDP. ATP + CDP <=> ADP + CTP (R00570, EC 2.7.4.6). Catalysed by nucleoside-diphosphate kinase: GNG29_16650.

Pantothenate biosynthesis, valine/L-aspartate => pantothenate (module M00119, complete in this genome)
Step 1: L-Valine <=> 3-Methyl-2-oxobutanoic acid. L-Valine + 2-Oxoglutarate <=> 3-Methyl-2-oxobutanoic acid + L-Glutamate (R01214, EC 2.6.1.42). Catalysed by branched-chain amino acid aminotransferase: ilvE (GNG29_22240).
Step 2: 3-Methyl-2-oxobutanoic acid => 2-Dehydropantoate. 5,10-Methylenetetrahydrofolate + 3-Methyl-2-oxobutanoic acid + H2O <=> Tetrahydrofolate + 2-Dehydropantoate (R01226, EC 2.1.2.11). Catalysed by 3-methyl-2-oxobutanoate hydroxymethyltransferase: panB (GNG29_04175).
Step 3: 2-Dehydropantoate => (R)-Pantoate. (R)-Pantoate + NADP+ <=> 2-Dehydropantoate + NADPH + H+ (R02472, EC 1.1.1.169). Catalysed by 2-dehydropantoate 2-reductase: panE (GNG29_05130).
Step 4: New starting compound: L-Aspartate => beta-Alanine. L-Aspartate <=> beta-Alanine + CO2 (R00489, EC 4.1.1.11). Catalysed by aspartate 1-decarboxylase: panD (GNG29_04165).
Step 5: (R)-Pantoate + beta-Alanine => Pantothenate. ATP + (R)-Pantoate + beta-Alanine <=> AMP + Diphosphate + Pantothenate (R02473, EC 6.3.2.1). Catalysed by pantoate--beta-alanine ligase: panC (GNG29_04170).

Coenzyme A biosynthesis, pantothenate => CoA (module M00120, complete in this genome)
Step 1: Pantothenate => D-4'-Phosphopantothenate. ATP + Pantothenate <=> ADP + D-4'-Phosphopantothenate (R03018, EC 2.7.1.33). Catalysed by type I pantothenate kinase: coaA (GNG29_00875).
Step 2: D-4'-Phosphopantothenate => (R)-4'-Phosphopantothenoyl-L-cysteine. CTP + D-4'-Phosphopantothenate + L-Cysteine <=> CMP + Diphosphate + (R)-4'-Phosphopantothenoyl-L-cysteine (R04231, EC 6.3.2.5). Catalysed by phosphopantothenoylcysteine decarboxylase / phosphopantothenate---cysteine ligase: coaBC (GNG29_00440).
Step 3: (R)-4'-Phosphopantothenoyl-L-cysteine => Pantetheine 4'-phosphate. (R)-4'-Phosphopantothenoyl-L-cysteine <=> Pantetheine 4'-phosphate + CO2 (R03269, EC 4.1.1.36). Catalysed by phosphopantothenoylcysteine decarboxylase / phosphopantothenate---cysteine ligase: coaBC.
Step 4: Pantetheine 4'-phosphate => Dephospho-CoA. ATP + Pantetheine 4'-phosphate <=> Diphosphate + Dephospho-CoA (R03035, EC 2.7.7.3). Catalysed by pantetheine-phosphate adenylyltransferase: coaD (GNG29_00465).
Step 5: Dephospho-CoA => CoA. ATP + Dephospho-CoA <=> ADP + CoA (R00130, EC 2.7.1.24). Catalysed by dephospho-CoA kinase: coaE (GNG29_04010).

Biotin biosynthesis, pimeloyl-ACP/CoA => biotin (module M00123, complete in this genome)
Step 1: Pimeloyl-[acyl-carrier protein] => 8-Amino-7-oxononanoate. Pimeloyl-[acyl-carrier protein] + L-Alanine <=> 8-Amino-7-oxononanoate + Acyl-carrier protein + CO2 (R10124, EC 2.3.1.47). Catalysed by 8-amino-7-oxononanoate synthase: bioF (GNG29_06855).
Step 2: New starting compound: Pimeloyl-CoA => 8-Amino-7-oxononanoate. Pimeloyl-CoA + L-Alanine <=> 8-Amino-7-oxononanoate + CoA + CO2 (R03210, EC 2.3.1.47). Catalysed by 8-amino-7-oxononanoate synthase: bioF.
Step 3: 8-Amino-7-oxononanoate => 7,8-Diaminononanoate. S-Adenosyl-L-methionine + 8-Amino-7-oxononanoate <=> S-Adenosyl-4-methylthio-2-oxobutanoate + 7,8-Diaminononanoate (R03231, EC 2.6.1.62). Catalysed by adenosylmethionine---8-amino-7-oxononanoate aminotransferase: bioA (GNG29_06845).
Step 4: 7,8-Diaminononanoate => Dethiobiotin. ATP + 7,8-Diaminononanoate + CO2 <=> ADP + Orthophosphate + Dethiobiotin (R03182, EC 6.3.3.3). Catalysed by dethiobiotin synthetase: bioD (GNG29_06865), bioD (GNG29_10305).
Step 5: Dethiobiotin => Biotin. Dethiobiotin + Sulfur donor + 2 S-Adenosyl-L-methionine + 2 e- + 2 H+ <=> Biotin + 2 L-Methionine + 2 5'-Deoxyadenosine (R01078, EC 2.8.1.6). Catalysed by biotin synthase: bioB (GNG29_06850).

Molybdenum cofactor biosynthesis, GTP => molybdenum cofactor (module M00880, complete in this genome)
Step 1: GTP => (8S)-3',8-Cyclo-7,8-dihydroguanosine 5'-triphosphate. GTP + S-Adenosyl-L-methionine + Reduced acceptor <=> (8S)-3',8-Cyclo-7,8-dihydroguanosine 5'-triphosphate + 5'-Deoxyadenosine + L-Methionine + Acceptor (R09394, EC 4.1.99.22). Catalysed by GTP 3',8-cyclase: moaA (GNG29_06885).
Step 2: (8S)-3',8-Cyclo-7,8-dihydroguanosine 5'-triphosphate => Precursor Z. (8S)-3',8-Cyclo-7,8-dihydroguanosine 5'-triphosphate + H2O <=> Precursor Z + Diphosphate (R11372, EC 4.6.1.17). Catalysed by cyclic pyranopterin monophosphate synthase: moaC (GNG29_06895).
Step 3: Precursor Z => Molybdopterin. Precursor Z + 2 Thiocarboxy-[sulfur-carrier protein] <=> Molybdopterin + 2 Sulfur-carrier protein (R09395, EC 2.8.1.12). Catalysed by molybdopterin synthase catalytic subunit: moaE (GNG29_06905).
Step 4: Molybdopterin => Adenylated molybdopterin. ATP + Molybdopterin <=> Diphosphate + Adenylated molybdopterin (R09726, EC 2.7.7.75). Catalysed by molybdopterin adenylyltransferase: moaB (GNG29_06890); molybdopterin adenylyltransferase: GNG29_03585.
Step 5: Adenylated molybdopterin => Molybdoenzyme molybdenum cofactor. Adenylated molybdopterin + Molybdate <=> Molybdoenzyme molybdenum cofactor + AMP + H2O (R09735, EC 2.10.1.1). Catalysed by molybdopterin molybdotransferase: moeA (GNG29_07140).

Adenine ribonucleotide biosynthesis, IMP => ADP,ATP (module M00049, complete in this genome)
Step 1: IMP => N6-(1,2-Dicarboxyethyl)-AMP. GTP + IMP + L-Aspartate <=> GDP + Orthophosphate + N6-(1,2-Dicarboxyethyl)-AMP (R01135, EC 6.3.4.4). Catalysed by adenylosuccinate synthase: GNG29_02305.
Step 2: N6-(1,2-Dicarboxyethyl)-AMP => AMP. N6-(1,2-Dicarboxyethyl)-AMP <=> Fumarate + AMP (R01083, EC 4.3.2.2). Catalysed by adenylosuccinate lyase: purB (GNG29_08895).
Step 3: AMP => ADP. ATP + AMP <=> 2 ADP (R00127, EC 2.7.4.3). Catalysed by adenylate kinase: GNG29_05415.
Step 4: ADP => ATP. ATP + NDP <=> ADP + Nucleoside triphosphate (R00331, EC 2.7.4.6). Catalysed by nucleoside-diphosphate kinase: GNG29_16650.

Lipoic acid biosynthesis, plants and bacteria, octanoyl-ACP => dihydrolipoyl-E2/H (module M00881, complete in this genome)
Step 1: Octanoyl-[acp] => [Lipoyl-carrier protein E2]-N6-octanoyl-L-lysine. Octanoyl-[acp] + Lipoyl-carrier protein E2 <=> [Lipoyl-carrier protein E2]-N6-octanoyl-L-lysine + Acyl-carrier protein (R12427, EC 2.3.1.181). Catalysed by lipoyl(octanoyl) transferase: lipB (GNG29_06230).
Step 2: [Lipoyl-carrier protein E2]-N6-octanoyl-L-lysine => Enzyme N6-(dihydrolipoyl)lysine. [Lipoyl-carrier protein E2]-N6-octanoyl-L-lysine + [Fe-S] cluster scaffold protein carrying a [4Fe-4S]2+ cluster + 2 S-Adenosyl-L-methionine + 2 Reduced [2Fe-2S] ferredoxin + 8 H+ <=> Enzyme N6-(dihydrolipoyl)lysine + [Fe-S] cluster scaffold protein + 2 Hydrogen sulfide + 4 Fe2+ + 2 L-Methionine + 2 5'-Deoxyadenosine + 2 Oxidized [2Fe-2S] ferredoxin (R12423, EC 2.8.1.8). Catalysed by lipoyl synthase: lipA (GNG29_06220).
Step 3: From the substrate of step 1: Octanoyl-[acp] => [Glycine cleavage system H]-N6-octanoyl-L-lysine. Octanoyl-[acp] + Glycine cleavage system H <=> [Glycine cleavage system H]-N6-octanoyl-L-lysine + Acyl-carrier protein (R12428, EC 2.3.1.181). Catalysed by lipoyl(octanoyl) transferase: lipB.
Step 4: [Glycine cleavage system H]-N6-octanoyl-L-lysine => Dihydrolipoylprotein. [Glycine cleavage system H]-N6-octanoyl-L-lysine + [Fe-S] cluster scaffold protein carrying a [4Fe-4S]2+ cluster + 2 S-Adenosyl-L-methionine + 2 Reduced [2Fe-2S] ferredoxin + 8 H+ <=> Dihydrolipoylprotein + [Fe-S] cluster scaffold protein + 2 Hydrogen sulfide + 4 Fe2+ + 2 L-Methionine + 2 5'-Deoxyadenosine + 2 Oxidized [2Fe-2S] ferredoxin (R12424, EC 2.8.1.8). Catalysed by lipoyl synthase: lipA.

Glutathione biosynthesis, glutamate => glutathione (module M00118, complete in this genome)
Step 1: L-Glutamate => gamma-L-Glutamyl-L-cysteine. ATP + L-Glutamate + L-Cysteine <=> ADP + Orthophosphate + gamma-L-Glutamyl-L-cysteine (R00894, EC 6.3.2.2). Catalysed by glutamate---cysteine ligase: gshA (GNG29_18015).
Step 2: gamma-L-Glutamyl-L-cysteine => Glutathione. ATP + gamma-L-Glutamyl-L-cysteine + Glycine <=> ADP + Orthophosphate + Glutathione (R00497, EC 6.3.2.3). Catalysed by glutathione synthase: gshB (GNG29_19040).

Riboflavin biosynthesis, plants and bacteria, GTP => riboflavin/FMN/FAD (module M00125, partly present)
Step 1: GTP => 2,5-Diamino-6-(5-phospho-D-ribosylamino)pyrimidin-4(3H)-one. Reaction R00425. No gene is listed for this step.
Step 2: 2,5-Diamino-6-(5-phospho-D-ribosylamino)pyrimidin-4(3H)-one => 5-Amino-6-(5'-phosphoribosylamino)uracil. 2,5-Diamino-6-(5-phospho-D-ribosylamino)pyrimidin-4(3H)-one + H2O <=> 5-Amino-6-(5'-phosphoribosylamino)uracil + Ammonia (R03459, EC 3.5.4.26). Catalysed by diaminohydroxyphosphoribosylaminopyrimidine deaminase / 5-amino-6-(5-phosphoribosylamino)uracil reductase: ribD (GNG29_05080).
Step 3: 5-Amino-6-(5'-phosphoribosylamino)uracil => 5-Amino-6-(5'-phospho-D-ribitylamino)uracil. 5-Amino-6-(5'-phospho-D-ribitylamino)uracil + NADP+ <=> 5-Amino-6-(5'-phosphoribosylamino)uracil + NADPH + H+ (R03458, EC 1.1.1.193). Catalysed by diaminohydroxyphosphoribosylaminopyrimidine deaminase / 5-amino-6-(5-phosphoribosylamino)uracil reductase: ribD.
Step 4: 5-Amino-6-(5'-phospho-D-ribitylamino)uracil => 5-Amino-6-(1-D-ribitylamino)uracil. 5-Amino-6-(5'-phospho-D-ribitylamino)uracil + H2O <=> 5-Amino-6-(1-D-ribitylamino)uracil + Orthophosphate (R07280, EC 3.1.3.104). Catalysed by FMN hydrolase / 5-amino-6-(5-phospho-D-ribitylamino)uracil phosphatase: GNG29_07290; FMN hydrolase / 5-amino-6-(5-phospho-D-ribitylamino)uracil phosphatase: yigB (GNG29_22050).
Step 5: New starting compound: D-Ribulose 5-phosphate => L-3,4-Dihydroxybutan-2-one 4-phosphate. D-Ribulose 5-phosphate <=> L-3,4-Dihydroxybutan-2-one 4-phosphate + Formate (R07281, EC 4.1.99.12). Catalysed by 3,4-dihydroxy 2-butanone 4-phosphate synthase: ribB (GNG29_19605).
Step 6: 5-Amino-6-(1-D-ribitylamino)uracil + L-3,4-Dihydroxybutan-2-one 4-phosphate => 6,7-Dimethyl-8-(D-ribityl)lumazine. 5-Amino-6-(1-D-ribitylamino)uracil + L-3,4-Dihydroxybutan-2-one 4-phosphate <=> 6,7-Dimethyl-8-(D-ribityl)lumazine + 2 H2O + Orthophosphate (R04457, EC 2.5.1.78). Catalysed by 6,7-dimethyl-8-ribityllumazine synthase: ribE (GNG29_05085).
Step 7: 6,7-Dimethyl-8-(D-ribityl)lumazine => Riboflavin. 2 6,7-Dimethyl-8-(D-ribityl)lumazine <=> Riboflavin + 5-Amino-6-(1-D-ribitylamino)uracil (R00066, EC 2.5.1.9). Catalysed by riboflavin synthase: GNG29_09865.
Step 8: Riboflavin => FMN. ATP + Riboflavin <=> ADP + FMN (R00549, EC 2.7.1.26). Catalysed by riboflavin kinase / FMN adenylyltransferase: ribF (GNG29_03645).
Step 9: FMN => FAD. ATP + FMN <=> Diphosphate + FAD (R00161, EC 2.7.7.2). Catalysed by riboflavin kinase / FMN adenylyltransferase: ribF.

C1-unit interconversion, prokaryotes (module M00140, partly present)
Step 1: Tetrahydrofolate => 5,10-Methylenetetrahydrofolate. 5,10-Methylenetetrahydrofolate + Glycine + H2O <=> Tetrahydrofolate + L-Serine (R00945, EC 2.1.2.1). Catalysed by glycine hydroxymethyltransferase: GNG29_16795.
Step 2: 5,10-Methylenetetrahydrofolate <=> 5,10-Methenyltetrahydrofolate. 5,10-Methylenetetrahydrofolate + NADP+ <=> 5,10-Methenyltetrahydrofolate + NADPH (R01220, EC 1.5.1.5). Catalysed by methylenetetrahydrofolate dehydrogenase (NADP+) / methenyltetrahydrofolate cyclohydrolase: folD (GNG29_05580).
Step 3: 5,10-Methenyltetrahydrofolate <=> 10-Formyltetrahydrofolate. 5,10-Methenyltetrahydrofolate + H2O <=> 10-Formyltetrahydrofolate + H+ (R01655, EC 3.5.4.9). Catalysed by methylenetetrahydrofolate dehydrogenase (NADP+) / methenyltetrahydrofolate cyclohydrolase: folD.
Step 4: 10-Formyltetrahydrofolate => Tetrahydrofolate. Reaction R00943. No gene is listed for this step.

Further reactions
  Cob(II)yrinate a,c diamide => Adenosyl cobyrinate a,c diamide. 2 ATP + 2 Cob(II)yrinate a,c diamide + [Reduced NADPH---hemoprotein reductase] <=> 2 Triphosphate + 2 Adenosyl cobyrinate a,c diamide + [Oxidized NADPH---hemoprotein reductase] (R12184, EC 2.5.1.17). Catalysed by cob(I)alamin adenosyltransferase: cobO (GNG29_12515).
  Coproporphyrin III => Fe-coproporphyrin III. Fe-coproporphyrin III + 2 H+ <=> Coproporphyrin III + Fe2+ (R11329, EC 4.99.1.9). Catalysed by protoporphyrin/coproporphyrin ferrochelatase: GNG29_05420.
  D-Fructose 6-phosphate => D-Mannose 6-phosphate. D-Mannose 6-phosphate <=> D-Fructose 6-phosphate (R00772, EC 5.3.1.8). Catalysed by mannose-6-phosphate isomerase: manA (GNG29_10115).
  D-Glucose 1-phosphate => UDP-glucose. UTP + D-Glucose 1-phosphate <=> Diphosphate + UDP-glucose (R00289, EC 2.7.7.9). Catalysed by UTP--glucose-1-phosphate uridylyltransferase: galU (GNG29_12690), galF (GNG29_14890).
  UDP-glucose => UDP-glucuronate. UDP-glucose + H2O + 2 NAD+ <=> UDP-glucuronate + 2 NADH + 2 H+ (R00286, EC 1.1.1.22). Catalysed by UDPglucose 6-dehydrogenase: GNG29_03115, GNG29_14835.
  3-Aminopropanal => beta-Alanine. 3-Aminopropanal + NAD+ + H2O <=> beta-Alanine + NADH + H+ (R00904, EC 1.2.1.3). Catalysed by aldehyde dehydrogenase (NAD+): GNG29_02945.
  8-Amino-7-(carboxyamino)nonanoate => Dethiobiotin. 8-Amino-7-(carboxyamino)nonanoate + ATP <=> Dethiobiotin + ADP + Orthophosphate (R12934, EC 6.3.3.3). Catalysed by dethiobiotin synthetase: bioD.
  Chorismate => 4-Amino-4-deoxychorismate. Chorismate + L-Glutamine <=> 4-Amino-4-deoxychorismate + L-Glutamate (R01716, EC 2.6.1.85). Catalysed by para-aminobenzoate synthetase component II: pabA (GNG29_21100); para-aminobenzoate synthetase component I: pabB (GNG29_13235).
  4-Amino-4-deoxychorismate => 4-Aminobenzoate. 4-Amino-4-deoxychorismate <=> 4-Aminobenzoate + Pyruvate (R05553, EC 4.1.3.38). Catalysed by 4-amino-4-deoxychorismate lyase: pabC (GNG29_08715).
  Phylloquinone => Phylloquinol. Phylloquinone + NADH + H+ <=> Phylloquinol + NAD+ (R03816, EC 1.6.5.2). Catalysed by NAD(P)H dehydrogenase (quinone): GNG29_11020; NAD(P)H dehydrogenase (quinone): wrbA (GNG29_08265); NAD(P)H dehydrogenase (quinone): GNG29_02460.
  Heme => Heme O. Heme + H2O + trans,trans-Farnesyl diphosphate <=> Heme O + Diphosphate (R07411, EC 2.5.1.141). Catalysed by heme o synthase: cyoE (GNG29_05150).
  GTP => 7,8-Dihydroneopterin 3'-triphosphate. GTP + H2O <=> 7,8-Dihydroneopterin 3'-triphosphate + Formate (R00424, EC 3.5.4.16). Catalysed by GTP cyclohydrolase IA: folE.
  7,8-Dihydroneopterin 3'-triphosphate => 6-Pyruvoyltetrahydropterin. 7,8-Dihydroneopterin 3'-triphosphate <=> 6-Pyruvoyltetrahydropterin + Triphosphate (R04286, EC 4.2.3.12). Catalysed by 6-pyruvoyltetrahydropterin/6-carboxytetrahydropterin synthase: queD (GNG29_18295).
  4-Methyl-5-(2-phosphooxyethyl)thiazole + 4-Amino-5-hydroxymethyl-2-methylpyrimidine diphosphate => Thiamin monophosphate. 4-Amino-5-hydroxymethyl-2-methylpyrimidine diphosphate + 4-Methyl-5-(2-phosphooxyethyl)thiazole <=> Diphosphate + Thiamin monophosphate (R03223, EC 2.5.1.3). Catalysed by thiamine-phosphate pyrophosphorylase: thiE.
  Menaquinone => Menaquinol. Menaquinone + H+ + NADH <=> Menaquinol + NAD+ (R02964, EC 1.6.5.2). Catalysed by NAD(P)H dehydrogenase (quinone): GNG29_11020; NAD(P)H dehydrogenase (quinone): wrbA; NAD(P)H dehydrogenase (quinone): GNG29_02460.
  NAD+ => NADP+. ATP + NAD+ <=> ADP + NADP+ (R00104, EC 2.7.1.23). Catalysed by NAD+ kinase: nadK (GNG29_17120).
  Dihydrofolate <=> Folate. Dihydrofolate + NAD+ <=> Folate + NADH + H+ (R02235, EC 1.5.1.3). Catalysed by dihydrofolate reductase: folA.
  Folate => Tetrahydrofolate. Tetrahydrofolate + 2 NAD+ <=> Folate + 2 NADH + 2 H+ (R00937, EC 1.5.1.3). Catalysed by dihydrofolate reductase: folA.
  Tetrahydrofolate <=> THF-L-glutamate. ATP + Tetrahydrofolate + L-Glutamate <=> ADP + Orthophosphate + THF-L-glutamate (R00942, EC 6.3.2.17). Catalysed by dihydrofolate synthase / folylpolyglutamate synthase: folC.
  Folate => Tetrahydrofolate. Tetrahydrofolate + 2 NADP+ <=> Folate + 2 NADPH + 2 H+ (R00940, EC 1.5.1.3). Catalysed by dihydrofolate reductase: folA.
  Dihydrofolate <=> Folate. Dihydrofolate + NADP+ <=> Folate + NADPH + H+ (R02236, EC 1.5.1.3). Catalysed by dihydrofolate reductase: folA.
  UDP-glucuronate <=> UDP-D-galacturonate (R01385, EC 5.1.3.6). Catalysed by UDP-glucuronate 4-epimerase: GNG29_14830.
  4-Amino-5-hydroxymethyl-2-methylpyrimidine => 4-Amino-2-methyl-5-(phosphooxymethyl)pyrimidine. ATP + 4-Amino-5-hydroxymethyl-2-methylpyrimidine <=> ADP + 4-Amino-2-methyl-5-(phosphooxymethyl)pyrimidine (R03471, EC 2.7.1.49). Catalysed by hydroxymethylpyrimidine/phosphomethylpyrimidine kinase: thiD.
  5-(2-Hydroxyethyl)-4-methylthiazole => 4-Methyl-5-(2-phosphooxyethyl)thiazole. ATP + 5-(2-Hydroxyethyl)-4-methylthiazole <=> ADP + 4-Methyl-5-(2-phosphooxyethyl)thiazole (R04448, EC 2.7.1.50). Catalysed by hydroxyethylthiazole kinase: thiM (GNG29_15135).
  Enzyme N6-(dihydrolipoyl)lysine <=> Enzyme N6-(lipoyl)lysine. Enzyme N6-(dihydrolipoyl)lysine + NAD+ <=> Enzyme N6-(lipoyl)lysine + NADH + H+ (R07618, EC 1.8.1.4). Catalysed by dihydrolipoyl dehydrogenase: lpdA (GNG29_04080).
  Pyridoxal <=> Pyridoxal phosphate. ATP + Pyridoxal <=> ADP + Pyridoxal phosphate (R00174, EC 2.7.1.35). Catalysed by pyridoxine kinase: pdxY (GNG29_10005), pdxK (GNG29_16315).
  L-Methionine => S-Adenosyl-L-methionine. Orthophosphate + Diphosphate + S-Adenosyl-L-methionine <=> ATP + L-Methionine + H2O (R00177, EC 2.5.1.6). Catalysed by S-adenosylmethionine synthetase: metK (GNG29_19015).
  Nicotinamide => Nicotinate. Nicotinamide + H2O <=> Nicotinate + Ammonia (R01268, EC 3.5.1.19). Catalysed by nicotinamidase/pyrazinamidase: pncA (GNG29_09320).
  Nicotinate => Nicotinate D-ribonucleotide. Nicotinate D-ribonucleotide + Diphosphate + ADP + Orthophosphate <=> Nicotinate + 5-Phospho-alpha-D-ribose 1-diphosphate + ATP + H2O + H+ (R01724, EC 6.3.4.21). Catalysed by nicotinate phosphoribosyltransferase: pncB (GNG29_07840).
  Cob(I)alamin => Cobamide coenzyme. ATP + Cob(I)alamin <=> Triphosphate + Cobamide coenzyme (R01492, EC 2.5.1.17). Catalysed by cob(I)alamin adenosyltransferase: cobO.
  Pyridoxine <=> Pyridoxine phosphate. ATP + Pyridoxine <=> ADP + Pyridoxine phosphate (R01909, EC 2.7.1.35). Catalysed by pyridoxine kinase: pdxY, pdxK.
  L-Cysteine => [Enzyme]-S-sulfanylcysteine. [Enzyme]-cysteine + L-Cysteine <=> [Enzyme]-S-sulfanylcysteine + L-Alanine (R07460, EC 2.8.1.7). Catalysed by cysteine desulfurase: GNG29_16725.
  Octanoic acid => [Lipoyl-carrier protein E2]-N6-octanoyl-L-lysine. ATP + Octanoic acid + Lipoyl-carrier protein E2 <=> [Lipoyl-carrier protein E2]-N6-octanoyl-L-lysine + AMP + Diphosphate (R12429, EC 6.3.1.20). Catalysed by lipoate---protein ligase: lplA (GNG29_03455).
  7,8-Dihydrobiopterin => Tetrahydrobiopterin. Tetrahydrobiopterin + NADP+ <=> 7,8-Dihydrobiopterin + NADPH + H+ (R11765, EC 1.5.1.3). Catalysed by dihydrofolate reductase: folA.
  THF-polyglutamate <=> THF-polyglutamate. ATP + THF-polyglutamate(n) + L-Glutamate <=> ADP + Orthophosphate + THF-polyglutamate(n+1) (R04241, EC 6.3.2.17). Catalysed by dihydrofolate synthase / folylpolyglutamate synthase: folC.

Other genes on the map
  GNG29_20125: 2-(all-trans-polyprenyl)phenol 6-hydroxylase (prephenate) accessory factor UbiT [K24843]

Modules complete in this genome
  Tetrahydrofolate biosynthesis, GTP => THF (M00126)
  Thiamine biosynthesis, prokaryotes, AIR (+ DXP/tyrosine) => TMP/TPP (M00127)
  Adenine ribonucleotide biosynthesis, IMP => ADP,ATP (M00049)
  De novo pyrimidine biosynthesis, glutamine (+ PRPP) => UMP (M00051)
  Pyrimidine ribonucleotide biosynthesis, UMP => UDP/UTP,CDP/CTP (M00052)
  NAD biosynthesis, aspartate => quinolinate => NAD (M00115)
  Menaquinone biosynthesis, chorismate (+ polyprenyl-PP) => menaquinol (M00116)
  Ubiquinone biosynthesis, prokaryotes, chorismate (+ polyprenyl-PP) => ubiquinol (M00117)
  Glutathione biosynthesis, glutamate => glutathione (M00118)
  Pantothenate biosynthesis, valine/L-aspartate => pantothenate (M00119)
  Coenzyme A biosynthesis, pantothenate => CoA (M00120)
  Heme biosynthesis, plants and bacteria, glutamate => heme (M00121)
  Biotin biosynthesis, pimeloyl-ACP/CoA => biotin (M00123)
  Pyridoxal phosphate biosynthesis, erythrose-4P => pyridoxal-P (M00124)
  Pimeloyl-ACP biosynthesis, BioC-BioH pathway, malonyl-ACP => pimeloyl-ACP (M00572)
  Siroheme biosynthesis, glutamyl-tRNA => siroheme (M00846)
  Lipoic acid biosynthesis, plants and bacteria, octanoyl-ACP => dihydrolipoyl-E2/H (M00881)
  Molybdenum cofactor biosynthesis, GTP => molybdenum cofactor (M00880)
  Ubiquinone biosynthesis, O2-independent, prokaryotes, chorismate (+ polyprenyl-PP) => ubiquinol (M00989)
